Universal-model-MNXref-all (YunliEricHsieh/IMIC): Reactions with no subsystem (part 16 of 226)
Organism: an organism or community that the file does not name
64337 reactions.

3776. MNXR135417_c
   parathion + 6 e(-) <-> aminoparathion + 2 H2O  (cytosol)

3777. MNXR136782_c
   3 AH2 + parathion <-> 3 A + aminoparathion + 2 H2O  (cytosol)

3778. MNXR125799_c
   AH2 + (S)-6-hydroxynicotine <-> A + 3-(1-methylpyrrolidin-2-yl)pyridine + H2O  (cytosol)

3779. MNXR125870_c
   AH2 + chlorate <-> chlorite + A + H2O  (cytosol)

3780. MNXR115007_c
   chlorite + Acceptor + H2O <-> chloric acid + a reduced unknown two electron carrier  (cytosol)

3781. MNXR108265_c
   Reduced acceptor + chloric acid <-> chlorous acid + Acceptor + H2O  (cytosol)

3782. MNXR192188_c
   chlorous acid <-> H(+) + O2 + chloride  (cytosol)

3783. MNXR103687_c
   H(+) + H2O2 + chloride <-> hypochlorous acid + H2O  (cytosol)

3784. MNXR103688_c
   H(+) + nitrite + hypochlorous acid <-> Nitryl chloride + H2O  (cytosol)

3785. MNXR117176_c
   an organic molecule + hypochlorous acid <-> muonium chloride + H2O  (cytosol)

3786. MNXR115769_c
   an organic molecule + H2O2 + chloride <-> muonium chloride + 2 H2O  (cytosol)

3787. MNXR146833_c
   muonium chloride + 2 H2O <-> Alkane + H2O2 + chloride  (cytosol)

3788. MNXR112925_c
   Alkane + H2O2 + bromide <-> bromo group + 2 H2O  (cytosol)

3789. MNXR116856_c
   an organic molecule + H2O2 + bromide <-> bromo group + 2 H2O  (cytosol)

3790. MNXR112927_c
   ROH + H2O <-> Alkane + H2O2  (cytosol)

3791. MNXR148216_c
   Hg(2+) + Alkane <-> Alkylmercury  (cytosol)

3792. MNXR148218_c
   Hg(2+) + RH <-> Alkylmercury  (cytosol)

3793. MNXR148565_c
   ROH + [Oxidized NADPH---hemoprotein reductase] + H2O <-> [Reduced NADPH---hemoprotein reductase] + Alkane + O2  (cytosol)

3794. MNXR109785_c
   (E)-4-hydroxyphenylacetaldehyde oxime + [Reduced NADPH---hemoprotein reductase] + O2 <-> [Oxidized NADPH---hemoprotein reductase] + (S)-4-hydroxymandelonitrile + 2 H2O  (cytosol)

3795. MNXR110126_c
   taxa-4(20),11-dien-5alpha-ol + [Oxidized NADPH---hemoprotein reductase] + H2O <-> taxa-4,11-diene + [Reduced NADPH---hemoprotein reductase] + O2  (cytosol)

3796. MNXR110125_c
   diphosphate + taxa-4,11-diene <-> (2E,6E,10E)-geranylgeranyl diphosphate  (cytosol)

3797. MNXR100116_c
   diphosphate + sn-3-O-(geranylgeranyl)glycerol 1-phosphate <-> sn-glycerol 1-phosphate + (2E,6E,10E)-geranylgeranyl diphosphate  (cytosol)

3798. MNXR106800_c
   diphosphate + glycerol <-> H(+) + sn-glycerol 1-phosphate + phosphate  (cytosol)

3799. MNXR109760_c
   H(+) + NADPH + dihydroxyacetone phosphate <-> NADP(+) + sn-glycerol 1-phosphate  (cytosol)

3800. MNXR102273_c
   2 H(+) + 2 antipyrine + O2 + 2 NADPH <-> 2 edaravone + 2 NADP(+) + 2 methanol  (cytosol)

3801. MNXR102274_c
   5'-hydroxyomeprazole + NADP(+) + H2O <-> H(+) + 5-methoxy-2-{[(4-methoxy-3,5-dimethylpyridin-2-yl)methyl]sulfinyl}-1H-benzimidazole + O2 + NADPH  (cytosol)

3802. MNXR172963_c
   Unknown + NADP(+) + H2O <-> 5-methoxy-2-{[(4-methoxy-3,5-dimethylpyridin-2-yl)methyl]sulfinyl}-1H-benzimidazole + O2 + NADPH  (cytosol)

3803. MNXR102275_c
   6-hydroxypaclitaxel + NADP(+) + H2O <-> H(+) + taxol + O2 + NADPH  (cytosol)

3804. MNXR122522_c
   benzoyl-CoA + 3'-N-debenzoyltaxol <-> H(+) + taxol + CoA  (cytosol)

3805. MNXR122524_c
   taxol <-> taxa-4(20),11-dien-5alpha,13alpha-diol  (cytosol)

3806. MNXR110138_c
   10-deacetyl-2-debenzoylbaccatin III <-> taxa-4(20),11-dien-5alpha,13alpha-diol  (cytosol)

3807. MNXR149484_c
   taxa-4(20),11-dien-5alpha-ol + [Reduced NADPH---hemoprotein reductase] + O2 <-> taxa-4(20),11-dien-5alpha,13alpha-diol + [Oxidized NADPH---hemoprotein reductase] + H2O  (cytosol)

3808. MNXR149485_c
   taxa-4(20),11-dien-5alpha-ol + a reduced flavin + O2 <-> taxa-4(20),11-dien-5alpha,13alpha-diol + an oxidized flavin + H2O  (cytosol)

3809. MNXR149486_c
   H(+) + taxa-4(20),11-dien-5alpha-ol + O2 + NADPH <-> taxa-4(20),11-dien-5alpha,13alpha-diol + NADP(+) + H2O  (cytosol)

3810. MNXR186729_c
   taxa-4(20),11-dien-5alpha-ol + Reduced flavin + O2 <-> taxa-4(20),11-dien-5alpha,13alpha-diol + Flavin + H2O  (cytosol)

3811. MNXR183532_c
   (+)-artemisinate + 3 Flavin + 4 H2O <-> (+)-amorpha-4,11-diene + 3 Reduced flavin + 3 O2  (cytosol)

3812. MNXR111232_c
   (2E,6E)-farnesyl diphosphate <-> diphosphate + (+)-amorpha-4,11-diene  (cytosol)

3813. MNXR150725_c
   (+)-artemisinic alcohol + [Oxidized NADPH---hemoprotein reductase] + H2O <-> (+)-amorpha-4,11-diene + [Reduced NADPH---hemoprotein reductase] + O2  (cytosol)

3814. MNXR150726_c
   (+)-artemisinic alcohol + an oxidized flavin + H2O <-> (+)-amorpha-4,11-diene + a reduced flavin + O2  (cytosol)

3815. MNXR150731_c
   (+)-artemisinate + 3 [Oxidized NADPH---hemoprotein reductase] + 4 H2O <-> (+)-amorpha-4,11-diene + 3 [Reduced NADPH---hemoprotein reductase] + 3 O2  (cytosol)

3816. MNXR150732_c
   (+)-artemisinate + 3 an oxidized flavin + 4 H2O <-> (+)-amorpha-4,11-diene + 3 a reduced flavin + 3 O2  (cytosol)

3817. MNXR177059_c
   (+)-artemisinic alcohol + NADP(+) + H2O <-> H(+) + (+)-amorpha-4,11-diene + O2 + NADPH  (cytosol)

3818. MNXR183277_c
   (+)-artemisinate + 3 NADP(+) + 4 H2O <-> 2 H(+) + (+)-amorpha-4,11-diene + 3 O2 + 3 NADPH  (cytosol)

3819. MNXR183555_c
   (+)-artemisinic alcohol + Flavin + H2O <-> (+)-amorpha-4,11-diene + Reduced flavin + O2  (cytosol)

3820. MNXR183535_c
   (+)-(R)-germacrene A + 3 Reduced flavin + 3 O2 <-> germacra-1(10),4,11(13)-trien-12-oate + 3 Flavin + 4 H2O  (cytosol)

3821. MNXR112966_c
   germacra-1(10),4,11(13)-trien-12-oate + an oxidized flavin + H2O <-> germacra-1(10),4,11(13)-trien-12-al + a reduced flavin + O2  (cytosol)

3822. MNXR112965_c
   germacra-1(10),4,11(13)-trien-12-ol + a reduced flavin + O2 <-> germacra-1(10),4,11(13)-trien-12-al + an oxidized flavin + 2 H2O  (cytosol)

3823. MNXR163663_c
   germacra-1(10),4,11(13)-trien-12-ol + [Reduced NADPH---hemoprotein reductase] + O2 <-> germacra-1(10),4,11(13)-trien-12-al + [Oxidized NADPH---hemoprotein reductase] + 2 H2O  (cytosol)

3824. MNXR163664_c
   germacra-1(10),4,11(13)-trien-12-oate + [Oxidized NADPH---hemoprotein reductase] + H2O <-> germacra-1(10),4,11(13)-trien-12-al + [Reduced NADPH---hemoprotein reductase] + O2  (cytosol)

3825. MNXR166629_c
   germacra-1(10),4,11(13)-trien-12-ol + NADP(+) <-> H(+) + germacra-1(10),4,11(13)-trien-12-al + NADPH  (cytosol)

3826. MNXR166630_c
   2 H(+) + germacra-1(10),4,11(13)-trien-12-oate + NADPH <-> germacra-1(10),4,11(13)-trien-12-al + NADP(+) + H2O  (cytosol)

3827. MNXR171639_c
   reduced [NADPH--hemoprotein reductase] + germacra-1(10),4,11(13)-trien-12-ol + O2 <-> oxidized [NADPH--hemoprotein reductase] + germacra-1(10),4,11(13)-trien-12-al + 2 H2O  (cytosol)

3828. MNXR170942_c
   (4S)-4-(5,5-dimethylcyclohex-1-en-1-yl)cyclohex-1-ene-1-carbaldehyde + reduced [NADPH--hemoprotein reductase] + O2 <-> oxidized [NADPH--hemoprotein reductase] + zealexin A1 + H2O  (cytosol)

3829. MNXR170943_c
   7-deoxyloganetate + 3 oxidized [NADPH--hemoprotein reductase] + 4 H2O <-> 3 reduced [NADPH--hemoprotein reductase] + (+)-cis-trans-nepetalactol + 3 O2  (cytosol)

3830. MNXR170944_c
   reduced [NADPH--hemoprotein reductase] + (+)-cis-trans-nepetalactol + O2 <-> oxidized [NADPH--hemoprotein reductase] + 7-deoxyloganetic alcohol + H2O  (cytosol)

3831. MNXR170945_c
   reduced [NADPH--hemoprotein reductase] + O2 + 7-deoxyloganetic alcohol <-> oxidized [NADPH--hemoprotein reductase] + 7-deoxyloganetic aldehyde + 2 H2O  (cytosol)

3832. MNXR170946_c
   7-deoxyloganetate + oxidized [NADPH--hemoprotein reductase] + H2O <-> reduced [NADPH--hemoprotein reductase] + O2 + 7-deoxyloganetic aldehyde  (cytosol)

3833. MNXR170947_c
   reduced [NADPH--hemoprotein reductase] + 7-deoxyloganate + O2 <-> oxidized [NADPH--hemoprotein reductase] + loganate + H2O  (cytosol)

3834. MNXR170949_c
   reduced [NADPH--hemoprotein reductase] + a flavanone + O2 <-> oxidized [NADPH--hemoprotein reductase] + a 2-hydroxyflavanone + H2O  (cytosol)

3835. MNXR170950_c
   reduced [NADPH--hemoprotein reductase] + O2 + (2S)-naringenin <-> oxidized [NADPH--hemoprotein reductase] + (2S)-2-hydroxynaringenin + H2O  (cytosol)

3836. MNXR170951_c
   reduced [NADPH--hemoprotein reductase] + (S)-pinocembrin + O2 <-> oxidized [NADPH--hemoprotein reductase] + (2S)-2-hydroxypinocembrin + H2O  (cytosol)

3837. MNXR170952_c
   reduced [NADPH--hemoprotein reductase] + (S)-eriodictyol + O2 <-> oxidized [NADPH--hemoprotein reductase] + (2S)-2-hydroxyeriodictyol + H2O  (cytosol)

3838. MNXR170957_c
   reduced [NADPH--hemoprotein reductase] + O2 + dihydro-ML-236C carboxylate <-> oxidized [NADPH--hemoprotein reductase] + ML-236C carboxylate + 2 H2O  (cytosol)

3839. MNXR170958_c
   reduced [NADPH--hemoprotein reductase] + O2 + dihydro-ML-236C carboxylate <-> oxidized [NADPH--hemoprotein reductase] + 3alpha-hydroxy-3,5-dihydro-ML-236C carboxylate + H2O  (cytosol)

3840. MNXR170960_c
   reduced [NADPH--hemoprotein reductase] + O2 + ML-236C carboxylate <-> oxidized [NADPH--hemoprotein reductase] + ML-236A carboxylate + H2O  (cytosol)

3841. MNXR170966_c
   2 reduced [NADPH--hemoprotein reductase] + (+)-valencene + 2 O2 <-> 2 oxidized [NADPH--hemoprotein reductase] + (+)-nootkatone + 3 H2O  (cytosol)

3842. MNXR170967_c
   reduced [NADPH--hemoprotein reductase] + (+)-valencene + O2 <-> oxidized [NADPH--hemoprotein reductase] + alpha-nootkatol + H2O  (cytosol)

3843. MNXR170968_c
   reduced [NADPH--hemoprotein reductase] + O2 + alpha-nootkatol <-> oxidized [NADPH--hemoprotein reductase] + (+)-nootkatone + 2 H2O  (cytosol)

3844. MNXR170969_c
   reduced [NADPH--hemoprotein reductase] + (+)-5-epi-aristolochene + O2 <-> oxidized [NADPH--hemoprotein reductase] + 2beta-hydroxy-5-epi-aristolochene + H2O  (cytosol)

3845. MNXR170970_c
   reduced [NADPH--hemoprotein reductase] + 4-epi-eremophilene + O2 <-> oxidized [NADPH--hemoprotein reductase] + 4-epi-eremophilene-2beta-ol + H2O  (cytosol)

3846. MNXR170971_c
   reduced [NADPH--hemoprotein reductase] + a flavanone + O2 <-> oxidized [NADPH--hemoprotein reductase] + a flavone + 2 H2O  (cytosol)

3847. MNXR170992_c
   reduced [NADPH--hemoprotein reductase] + fraxetin + O2 <-> oxidized [NADPH--hemoprotein reductase] + sideretin (reduced form) + H2O  (cytosol)

3848. MNXR170997_c
   reduced [NADPH--hemoprotein reductase] + O2 + indole-3-carbonyl nitrile <-> oxidized [NADPH--hemoprotein reductase] + 4-hydroxy-indole-3-carbonyl nitrile + H2O  (cytosol)

3849. MNXR171013_c
   reduced [NADPH--hemoprotein reductase] + germacra-1(10),4,11(13)-trien-12-oate + O2 <-> oxidized [NADPH--hemoprotein reductase] + 8beta-hydroxygermacra-1(10),4,11(13)-trien-12-oate + H2O  (cytosol)

3850. MNXR171014_c
   reduced [NADPH--hemoprotein reductase] + germacra-1(10),4,11(13)-trien-12-oate + O2 <-> oxidized [NADPH--hemoprotein reductase] + 8-epi-inunolide + 2 H2O  (cytosol)

3851. MNXR171015_c
   reduced [NADPH--hemoprotein reductase] + 8beta-hydroxygermacra-1(10),4,11(13)-trien-12-oate + O2 <-> oxidized [NADPH--hemoprotein reductase] + eupatolide + 2 H2O  (cytosol)

3852. MNXR171025_c
   reduced [NADPH--hemoprotein reductase] + 8beta-hydroxygermacra-1(10),4,11(13)-trien-12-oate + O2 <-> oxidized [NADPH--hemoprotein reductase] + 6alpha,8beta-hydroxygermacra-1(10),4,11(13)-trien-12-oate + H2O  (cytosol)

3853. MNXR171029_c
   reduced [NADPH--hemoprotein reductase] + germacra-1(10),4,11(13)-trien-12-oate + O2 <-> oxidized [NADPH--hemoprotein reductase] + 8alpha-hydroxygermacra-1(10),4,11(13)-trien-12-oate + H2O  (cytosol)

3854. MNXR171033_c
   reduced [NADPH--hemoprotein reductase] + xanthotoxin + O2 <-> oxidized [NADPH--hemoprotein reductase] + 5-hydroxyxanthotoxin + H2O  (cytosol)

3855. MNXR171048_c
   reduced [NADPH--hemoprotein reductase] + (19S)-geissoschizine + O2 <-> oxidized [NADPH--hemoprotein reductase] + polyneuridine aldehyde + 2 H2O  (cytosol)

3856. MNXR171049_c
   reduced [NADPH--hemoprotein reductase] + tetrahydroalstonine + A + O2 <-> oxidized [NADPH--hemoprotein reductase] + AH2 + alstonine + 2 H2O  (cytosol)

3857. MNXR171050_c
   ajmalicine + reduced [NADPH--hemoprotein reductase] + A + O2 <-> oxidized [NADPH--hemoprotein reductase] + AH2 + serpentine + 2 H2O  (cytosol)

3858. MNXR171063_c
   reduced [NADPH--hemoprotein reductase] + tetrahydroalstonine + O2 <-> oxidized [NADPH--hemoprotein reductase] + dihydroalstonine + 2 H2O  (cytosol)

3859. MNXR171065_c
   ajmalicine + reduced [NADPH--hemoprotein reductase] + O2 <-> oxidized [NADPH--hemoprotein reductase] + dihydroserpentine + 2 H2O  (cytosol)

3860. MNXR171129_c
   reduced [NADPH--hemoprotein reductase] + (19S)-geissoschizine + O2 <-> oxidized [NADPH--hemoprotein reductase] + 15alpha-stemmadenine intermediate I + 2 H2O  (cytosol)

3861. MNXR171130_c
   reduced [NADPH--hemoprotein reductase] + (19S)-geissoschizine + O2 <-> oxidized [NADPH--hemoprotein reductase] + akuammicine + formate + H2O  (cytosol)

3862. MNXR171201_c
   reduced [NADPH--hemoprotein reductase] + O2 + cholesterol sulfate <-> oxidized [NADPH--hemoprotein reductase] + (24S)-hydroxycholesterol 3-sulfate + H2O  (cytosol)

3863. MNXR171319_c
   reduced [NADPH--hemoprotein reductase] + O2 + (20S)-20-O-(beta-D-glucosyl)-3-hydroxydammarene <-> oxidized [NADPH--hemoprotein reductase] + (20S)-ginsenoside C-K + H2O  (cytosol)

3864. MNXR171526_c
   reduced [NADPH--hemoprotein reductase] + (9Z,12Z)-octadecadienoate + O2 <-> oxidized [NADPH--hemoprotein reductase] + 18-hydroxy-(9Z,12Z)-octadecadienoate + H2O  (cytosol)

3865. MNXR171587_c
   17-hydroxy-(9Z)-octadecenoate + oxidized [NADPH--hemoprotein reductase] + H2O <-> reduced [NADPH--hemoprotein reductase] + (9Z)-octadecenoate + O2  (cytosol)

3866. MNXR171588_c
   reduced [NADPH--hemoprotein reductase] + (9Z,12Z)-octadecadienoate + O2 <-> oxidized [NADPH--hemoprotein reductase] + 17-hydroxy-(9Z,12Z)-octadecadienoate + H2O  (cytosol)

3867. MNXR171589_c
   reduced [NADPH--hemoprotein reductase] + (9Z)-hexadecenoate + O2 <-> oxidized [NADPH--hemoprotein reductase] + (9Z)-16-hydroxyhexadec-9-enoate + H2O  (cytosol)

3868. MNXR171596_c
   reduced [NADPH--hemoprotein reductase] + O2 + (+)-vincadifformine <-> oxidized [NADPH--hemoprotein reductase] + (+)-minovincinine + H2O  (cytosol)

3869. MNXR171597_c
   reduced [NADPH--hemoprotein reductase] + (-)-tabersonine + O2 <-> oxidized [NADPH--hemoprotein reductase] + (-)-(R)-19-hydroxytabersonine + H2O  (cytosol)

3870. MNXR171598_c
   reduced [NADPH--hemoprotein reductase] + O2 + lochnericine <-> oxidized [NADPH--hemoprotein reductase] + horhammericine + H2O  (cytosol)

3871. MNXR171599_c
   reduced [NADPH--hemoprotein reductase] + (-)-vincadifformine + O2 <-> oxidized [NADPH--hemoprotein reductase] + (-)-minovincinine + H2O  (cytosol)

3872. MNXR171600_c
   reduced [NADPH--hemoprotein reductase] + (-)-tabersonine + O2 <-> oxidized [NADPH--hemoprotein reductase] + lochnericine + H2O  (cytosol)

3873. MNXR171605_c
   reduced [NADPH--hemoprotein reductase] + O2 + (2S)-naringenin <-> oxidized [NADPH--hemoprotein reductase] + (S)-eriodictyol + H2O  (cytosol)

3874. MNXR171606_c
   reduced [NADPH--hemoprotein reductase] + (S)-eriodictyol + O2 <-> oxidized [NADPH--hemoprotein reductase] + (2S)-dihydrotricetin + H2O  (cytosol)

3875. MNXR171607_c
   2 reduced [NADPH--hemoprotein reductase] + 2 O2 + (2S)-naringenin <-> 2 oxidized [NADPH--hemoprotein reductase] + (2S)-dihydrotricetin + 2 H2O  (cytosol)

3876. MNXR171608_c
   2 reduced [NADPH--hemoprotein reductase] + (2R,3R)-dihydrokaempferol + 2 O2 <-> 2 oxidized [NADPH--hemoprotein reductase] + (2R,3R)-dihydromyricetin + 2 H2O  (cytosol)

3877. MNXR171609_c
   reduced [NADPH--hemoprotein reductase] + (2R,3R)-dihydrokaempferol + O2 <-> oxidized [NADPH--hemoprotein reductase] + (2R,3R)-dihydroquercetin + H2O  (cytosol)

3878. MNXR171610_c
   reduced [NADPH--hemoprotein reductase] + O2 + (2R,3R)-dihydroquercetin <-> oxidized [NADPH--hemoprotein reductase] + (2R,3R)-dihydromyricetin + H2O  (cytosol)

3879. MNXR171611_c
   2 reduced [NADPH--hemoprotein reductase] + kaempferol + 2 O2 <-> 2 oxidized [NADPH--hemoprotein reductase] + myricetin + 2 H2O  (cytosol)

3880. MNXR171612_c
   reduced [NADPH--hemoprotein reductase] + kaempferol + O2 <-> oxidized [NADPH--hemoprotein reductase] + quercetin + H2O  (cytosol)

3881. MNXR171613_c
   reduced [NADPH--hemoprotein reductase] + quercetin + O2 <-> oxidized [NADPH--hemoprotein reductase] + myricetin + H2O  (cytosol)

3882. MNXR171638_c
   reduced [NADPH--hemoprotein reductase] + (+)-(R)-germacrene A + O2 <-> oxidized [NADPH--hemoprotein reductase] + germacra-1(10),4,11(13)-trien-12-ol + H2O  (cytosol)

3883. MNXR171640_c
   reduced [NADPH--hemoprotein reductase] + germacra-1(10),4,11(13)-trien-12-al + O2 <-> oxidized [NADPH--hemoprotein reductase] + germacra-1(10),4,11(13)-trien-12-oate + H2O  (cytosol)

3884. MNXR171641_c
   reduced [NADPH--hemoprotein reductase] + O2 + (+)-costunolide <-> oxidized [NADPH--hemoprotein reductase] + parthenolide + H2O  (cytosol)

3885. MNXR171642_c
   reduced [NADPH--hemoprotein reductase] + O2 + (+)-costunolide <-> oxidized [NADPH--hemoprotein reductase] + 3beta-hydroxycostunolide + H2O  (cytosol)

3886. MNXR171643_c
   reduced [NADPH--hemoprotein reductase] + O2 + parthenolide <-> oxidized [NADPH--hemoprotein reductase] + 3beta-hydroxyparthenolide + H2O  (cytosol)

3887. MNXR171774_c
   reduced [NADPH--hemoprotein reductase] + O2 + peregrinol <-> oxidized [NADPH--hemoprotein reductase] + labd-13Z-ene-9,15,16-triol + H2O  (cytosol)

3888. MNXR171778_c
   reduced [NADPH--hemoprotein reductase] + 3-methylphenol + O2 <-> oxidized [NADPH--hemoprotein reductase] + 3-hydroxybenzyl alcohol + H2O  (cytosol)

3889. MNXR171779_c
   reduced [NADPH--hemoprotein reductase] + 3-hydroxybenzyl alcohol + O2 <-> oxidized [NADPH--hemoprotein reductase] + gentisyl alcohol + H2O  (cytosol)

3890. MNXR189376_c
   reduced [NADPH--hemoprotein reductase] + taxa-4,11-diene + O2 <-> oxidized [NADPH--hemoprotein reductase] + taxa-4(20),11-dien-5alpha-ol + H2O  (cytosol)

3891. MNXR191642_c
   reduced [NADPH--hemoprotein reductase] + abieta-8,11,13-triene + O2 <-> oxidized [NADPH--hemoprotein reductase] + ferruginol + H2O  (cytosol)

3892. MNXR194243_c
   reduced [NADPH--hemoprotein reductase] + 2 nataloe emodin + O2 <-> oxidized [NADPH--hemoprotein reductase] + cladofulvin + 2 H2O  (cytosol)

3893. MNXR194289_c
   reduced [NADPH--hemoprotein reductase] + (3E,5S)-3-[(2E,4E,8S,10E,12Z)-1-hydroxy-4,8-dimethyltetradeca-2,4,10,12-tetraen-1-ylidene]-5-[(4-hydroxyphenyl)methyl]pyrrolidine-2,4-dione + O2 <-> oxidized [NADPH--hemoprotein reductase] + 3-[(2E,4E,8S,10E,12Z)-4,8-dimethyltetradeca-2,4,10,12-tetraenoyl]-4-hydroxy-5-(4-hydroxyphenyl)-1,2-dihydropyridin-2-one + 2 H2O  (cytosol)

3894. MNXR194336_c
   reduced [NADPH--hemoprotein reductase] + 20-hydroxy-(5Z,8Z,11Z,14Z)-eicosatetraenoate + O2 <-> oxidized [NADPH--hemoprotein reductase] + 20-hydroxy-8,9-epoxy-(5Z,11Z,14Z)-eicosatrienoate + H2O  (cytosol)

3895. MNXR194337_c
   reduced [NADPH--hemoprotein reductase] + (5Z,8Z,11Z,14Z)-eicosatetraenoate + O2 <-> oxidized [NADPH--hemoprotein reductase] + 8,9-epoxy-(5Z,11Z,14Z)-eicosatrienoate + H2O  (cytosol)

3896. MNXR194356_c
   3 reduced [NADPH--hemoprotein reductase] + dauca-4,7-diene + 3 O2 <-> 3 oxidized [NADPH--hemoprotein reductase] + asperaculane D + 4 H2O  (cytosol)

3897. MNXR194357_c
   reduced [NADPH--hemoprotein reductase] + asperaculane D + O2 <-> oxidized [NADPH--hemoprotein reductase] + asperaculane E + H2O  (cytosol)

3898. MNXR194358_c
   2 reduced [NADPH--hemoprotein reductase] + asperaculane E + 2 O2 <-> 2 oxidized [NADPH--hemoprotein reductase] + aculene D + CO2 + 3 H2O  (cytosol)

3899. MNXR194359_c
   reduced [NADPH--hemoprotein reductase] + asperaculane E + O2 <-> oxidized [NADPH--hemoprotein reductase] + asperaculane G + H2O  (cytosol)

3900. MNXR194360_c
   reduced [NADPH--hemoprotein reductase] + asperaculane G + O2 <-> oxidized [NADPH--hemoprotein reductase] + aculene D + CO2 + 2 H2O  (cytosol)

3901. MNXR194400_c
   reduced [NADPH--hemoprotein reductase] + testosterone + O2 <-> oxidized [NADPH--hemoprotein reductase] + 2alpha,17beta-dihydroxyandrost-4-en-3-one + H2O  (cytosol)

3902. MNXR194452_c
   reduced [NADPH--hemoprotein reductase] + 9-cis-retinal + O2 <-> oxidized [NADPH--hemoprotein reductase] + 9-cis-retinoate + H2O  (cytosol)

3903. MNXR194463_c
   reduced [NADPH--hemoprotein reductase] + (-)-deoxypodophyllotoxin + O2 <-> oxidized [NADPH--hemoprotein reductase] + (-)-4'-desmethyl-deoxypodophyllotoxin + formaldehyde + H2O  (cytosol)

3904. MNXR194466_c
   reduced [NADPH--hemoprotein reductase] + (-)-casbene + O2 <-> oxidized [NADPH--hemoprotein reductase] + 8-hydroxycasbene + H2O  (cytosol)

3905. MNXR194467_c
   reduced [NADPH--hemoprotein reductase] + (-)-casbene + O2 <-> oxidized [NADPH--hemoprotein reductase] + 4-hydroxycasbene + H2O  (cytosol)

3906. MNXR194468_c
   reduced [NADPH--hemoprotein reductase] + 8-hydroxycasbene + O2 <-> oxidized [NADPH--hemoprotein reductase] + 4,8-dihydroxycasbene + H2O  (cytosol)

3907. MNXR194469_c
   reduced [NADPH--hemoprotein reductase] + 4-hydroxycasbene + O2 <-> oxidized [NADPH--hemoprotein reductase] + 4,8-dihydroxycasbene + H2O  (cytosol)

3908. MNXR194473_c
   reduced [NADPH--hemoprotein reductase] + a C21-steroid + O2 <-> oxidized [NADPH--hemoprotein reductase] + a 21-hydroxy-C21-steroid + H2O  (cytosol)

3909. MNXR194494_c
   reduced [NADPH--hemoprotein reductase] + chenodeoxycholate + O2 <-> oxidized [NADPH--hemoprotein reductase] + cholate + H2O  (cytosol)

3910. MNXR194637_c
   3 reduced [NADPH--hemoprotein reductase] + 3 O2 + 5alpha-cholest-7-en-3-one <-> 3 oxidized [NADPH--hemoprotein reductase] + (25S)-Delta7-dafachronate + 4 H2O  (cytosol)

3911. MNXR194638_c
   3 reduced [NADPH--hemoprotein reductase] + 3 O2 + cholest-4-en-3-one <-> 3 oxidized [NADPH--hemoprotein reductase] + (25S)-3-oxocholest-4-en-26-oate + 4 H2O  (cytosol)

3912. MNXR194646_c
   reduced [NADPH--hemoprotein reductase] + O2 + 5-methylorsellinate <-> oxidized [NADPH--hemoprotein reductase] + 4,6-dihydroxy-2-(hydroxymethyl)-3-methylbenzoate + H2O  (cytosol)

3913. MNXR194656_c
   3 reduced [NADPH--hemoprotein reductase] + stellata-2,6,19-triene + 3 O2 <-> 3 oxidized [NADPH--hemoprotein reductase] + stellatate + 4 H2O  (cytosol)

3914. MNXR194661_c
   2 reduced [NADPH--hemoprotein reductase] + 2 O2 + miltiradiene <-> 2 oxidized [NADPH--hemoprotein reductase] + 11-oxomiltiradiene + 3 H2O  (cytosol)

3915. MNXR194662_c
   2 reduced [NADPH--hemoprotein reductase] + 2 O2 + miltiradiene <-> 2 oxidized [NADPH--hemoprotein reductase] + miltiradien-20-al + 3 H2O  (cytosol)

3916. MNXR194663_c
   pisiferate + 3 oxidized [NADPH--hemoprotein reductase] + 4 H2O <-> 3 reduced [NADPH--hemoprotein reductase] + ferruginol + 3 O2  (cytosol)

3917. MNXR194670_c
   4 reduced [NADPH--hemoprotein reductase] + preasperterpenoid A + 4 O2 <-> 4 oxidized [NADPH--hemoprotein reductase] + asperterpenoid A + 5 H2O  (cytosol)

3918. MNXR194671_c
   2 reduced [NADPH--hemoprotein reductase] + asperterpenoid A + 2 O2 <-> 2 oxidized [NADPH--hemoprotein reductase] + asperterpenoid B + 3 H2O  (cytosol)

3919. MNXR194672_c
   reduced [NADPH--hemoprotein reductase] + asperterpenoid A + O2 <-> oxidized [NADPH--hemoprotein reductase] + asperterpenoid C + H2O  (cytosol)

3920. MNXR194677_c
   3 reduced [NADPH--hemoprotein reductase] + quiannulatene + 3 O2 <-> 3 oxidized [NADPH--hemoprotein reductase] + quiannulatate + 4 H2O  (cytosol)

3921. MNXR194678_c
   reduced [NADPH--hemoprotein reductase] + dodecanoate + O2 <-> oxidized [NADPH--hemoprotein reductase] + 9-hydroxydodecanoate + H2O  (cytosol)

3922. MNXR194679_c
   reduced [NADPH--hemoprotein reductase] + tetradecanoate + O2 <-> oxidized [NADPH--hemoprotein reductase] + 12-hydroxytetradecanoate + H2O  (cytosol)

3923. MNXR194680_c
   reduced [NADPH--hemoprotein reductase] + tetradecanoate + O2 <-> oxidized [NADPH--hemoprotein reductase] + 10-hydroxytetradecanoate + H2O  (cytosol)

3924. MNXR194681_c
   reduced [NADPH--hemoprotein reductase] + tetradecanoate + O2 <-> oxidized [NADPH--hemoprotein reductase] + 11-hydroxytetradecanoate + H2O  (cytosol)

3925. MNXR194682_c
   reduced [NADPH--hemoprotein reductase] + dodecanoate + O2 <-> oxidized [NADPH--hemoprotein reductase] + 8-hydroxydodecanoate + H2O  (cytosol)

3926. MNXR194683_c
   reduced [NADPH--hemoprotein reductase] + dodecanoate + O2 <-> oxidized [NADPH--hemoprotein reductase] + 10-hydroxydodecanoate + H2O  (cytosol)

3927. MNXR194684_c
   4 reduced [NADPH--hemoprotein reductase] + ophiobolin F + 4 O2 <-> 4 oxidized [NADPH--hemoprotein reductase] + ophiobolin C + 6 H2O  (cytosol)

3928. MNXR194688_c
   reduced [NADPH--hemoprotein reductase] + tetradecanoate + O2 <-> oxidized [NADPH--hemoprotein reductase] + 9-hydroxytetradecanoate + H2O  (cytosol)

3929. MNXR194690_c
   3 reduced [NADPH--hemoprotein reductase] + soppiline B + 3 O2 <-> 3 oxidized [NADPH--hemoprotein reductase] + soppiline C + 4 H2O  (cytosol)

3930. MNXR194701_c
   reduced [NADPH--hemoprotein reductase] + 4,8-dihydroxycasbene + O2 <-> oxidized [NADPH--hemoprotein reductase] + 4,5,8-trihydroxycasbene + H2O  (cytosol)

3931. MNXR194470_c
   2 H(+) + 2 NADH + jolkinol C <-> 4,5,8-trihydroxycasbene + 2 NAD(+)  (cytosol)

3932. MNXR101008_c
   H(+) + NADH + methylglyoxal <-> NAD(+) + (R)-lactaldehyde  (cytosol)

3933. MNXR101009_c
   H(+) + NADH + (R)-S-lactoylglutathione <-> glutathione + NAD(+) + (R)-lactaldehyde  (cytosol)

3934. MNXR103529_c
   17beta-Estradiol-2,3-quinone + glutathione <-> 2-hydroxy-17beta-estradiol-4-S-glutathione  (cytosol)

3935. MNXR103548_c
   2-hydroxyestrone-1-S-glutathione <-> glutathione + Estrone-2,3-quinone  (cytosol)

3936. MNXR103549_c
   17beta-Estradiol-3,4-quinone + glutathione <-> 4-hydroxy-17beta-estradiol-2-S-glutathione  (cytosol)

3937. MNXR103550_c
   4-hydroxyestrone-2-S-glutathione <-> glutathione + Estrone-3,4-quinone  (cytosol)

3938. MNXR103551_c
   glutathione + 12-oxo-leukotriene B4 <-> 12-oxo-c-LTB3  (cytosol)

3939. MNXR103552_c
   H(+) + 12-oxo-c-LTB3 + NADPH <-> NADP(+) + 10,11-dihydro-12R-hydroxy-leukotriene C4  (cytosol)

3940. MNXR102276_c
   4-hydroxytolbutamide + NADP(+) + H2O <-> H(+) + tolbutamide + O2 + NADPH  (cytosol)

3941. MNXR102279_c
   H(+) + alpha-pinene + O2 + NADPH <-> alpha-Pinene-oxide + NADP(+) + H2O  (cytosol)

3942. MNXR108612_c
   alpha-Pinene-oxide <-> (Z)-2-methyl-5-isopropylhexa-2,5-dienal  (cytosol)

3943. MNXR110224_c
   H(+) + NADH + cis-2,6-dimethyl-5-methylenehept-2-enoic acid <-> (Z)-2-methyl-5-isopropylhexa-2,5-dienal + NAD(+) + H2O  (cytosol)

3944. MNXR101104_c
   H(+) + NADH + (9Z,12Z)-octadecadienoate + O2 <-> (6Z,9Z,12Z)-octadecatrienoate + NAD(+) + 2 H2O  (cytosol)

3945. MNXR105450_c
   Cholesterol-ester-gla + H2O <-> (6Z,9Z,12Z)-octadecatrienoate + cholesterol  (cytosol)

3946. MNXR110772_c
   Reduced acceptor + (9Z,12Z)-octadecadienoate + O2 <-> (6Z,9Z,12Z)-octadecatrienoate + Acceptor + 2 H2O  (cytosol)

3947. MNXR135532_c
   AH2 + (9Z,12Z)-octadecadienoate + O2 <-> A + (6Z,9Z,12Z)-octadecatrienoate + 2 H2O  (cytosol)

3948. MNXR125938_c
   AH2 + CO2 <-> A + carbon monoxide(1+) + H2O  (cytosol)

3949. MNXR125954_c
   AH2 + NH4(+) + 2-Oxo acid <-> A + a D-alpha-amino acid + H2O  (cytosol)

3950. MNXR125956_c
   AH2 + progesterone + O2 <-> A + 11alpha-Hydroxyprogesterone + H2O  (cytosol)

3951. MNXR125966_c
   AH2 + arsenate <-> A + arsenite  (cytosol)

3952. MNXR126013_c
   AH2 + O2 + Pregna-4,9(11)-diene-3,20-dione <-> A + 9,11alpha-epoxypregn-4-ene-3,20-dione + H2O  (cytosol)

3953. MNXR126075_c
   AH2 + L-sorbopyranose <-> A + D-sorbitol  (cytosol)

3954. MNXR126144_c
   AH2 + Malonylurea <-> uracil + A + H2O  (cytosol)

3955. MNXR103383_c
   H(+) + NADH + uracil + O2 <-> (Z)-3-ureidoacrylate peracid + NAD(+)  (cytosol)

3956. MNXR113372_c
   NADH + (Z)-3-ureidoacrylate peracid <-> (Z)-3-ureidoacrylate + NAD(+) + H2O  (cytosol)

3957. MNXR146720_c
   H(+) + (Z)-3-aminoacrylate + carbamate <-> (Z)-3-ureidoacrylate + H2O  (cytosol)

3958. MNXR150697_c
   NADH + FMNH2 + uracil + O2 <-> H(+) + FMN + (Z)-3-ureidoacrylate + NAD(+) + H2O  (cytosol)

3959. MNXR116224_c
   H(+) + FMN + 1-hydroxy-4-oxahomoadamantan-5-one + H2O <-> FMNH2 + idramantone + O2  (cytosol)

3960. MNXR112745_c
   FMN + Dihydrokalafungin + H2O <-> FMNH2 + 5-Deoxodihydrokalafungin + O2  (cytosol)

3961. MNXR113882_c
   FMN + hn + Long-chain fatty acid + H2O <-> FMNH2 + an n-alkanal + O2  (cytosol)

3962. MNXR114523_c
   2 H(+) + dimethylallyl phosphate + FMNH2 <-> Prenylated FMNH2 + phosphate  (cytosol)

3963. MNXR115856_c
   FMNH2 + 2 ATP + [4Fe-4S](2+) cluster + 2 H2O <-> H(+) + [4Fe-4S](1+) cluster + 2 ADP + FMNH(.) + 2 phosphate  (cytosol)

3964. MNXR175421_c
   [4Fe-4S](1+) cluster <-> [4Fe-4S](2+) cluster  (cytosol)

3965. MNXR104172_c
   SufBCD scaffold complex + [4Fe-4S](2+) cluster <-> SufBCD with bound [4Fe-4S] cluster  (cytosol)

3966. MNXR104171_c
   FADH2 + SufBCD with two bound [2Fe-2S] clusters <-> FAD + SufBCD with bound [4Fe-4S] cluster  (cytosol)

3967. MNXR184407_c
   Reduced-flavodoxins + 2 ATP + [4Fe-4S](2+) cluster + 2 H2O <-> [4Fe-4S](1+) cluster + 2 ADP + FMNH(.) + 2 phosphate  (cytosol)

3968. MNXR178010_c
   (S)-S-adenosyl-L-methionine + Reduced-flavodoxins + Formate-acetyltransferase-glycine <-> 5'-deoxyadenosine + Formate-acetyltrans-glycine-radical + FMNH(.) + L-methionine  (cytosol)

3969. MNXR119638_c
   2 (S)-S-adenosyl-L-methionine + Fe-coproporphyrin III <-> 2 5'-deoxyadenosine + 2 CO2 + heme b + 2 L-methionine  (cytosol)

3970. MNXR119639_c
   12,18-didecarboxysiroheme + 2 (S)-S-adenosyl-L-methionine + 2 a reduced unknown two electron carrier <-> 2 5'-deoxyadenosine + 2 acetate + Fe-coproporphyrin III + 2 L-methionine + 2 Acceptor  (cytosol)

3971. MNXR120114_c
   (S)-S-adenosyl-L-methionine + an inactive [choline trimethylamine-lyase] <-> 5'-deoxyadenosine + an activated [choline trimethylamine-lyase] + L-methionine  (cytosol)

3972. MNXR120591_c
   2 (S)-S-adenosyl-L-methionine + a sulfurated + a NifB protein with a K-cluster + an oxidized ferredoxin [iron-sulfur] cluster <-> S-adenosyl-L-homocysteine + 5'-deoxyadenosine + a NifB protein with an L-cluster + a reduced ferredoxin [iron-sulfur] cluster + L-methionine + an unsulfurated  (cytosol)

3973. MNXR119919_c
   3 (S)-S-adenosyl-L-methionine + acetyl-CoA + 8 malonyl-CoA + 9 NADPH + a soluble [acyl-carrier protein] <-> 3 S-adenosyl-L-homocysteine + 8 CO2 + an 8,10,16-trimethyl-3-oxooctadeca-4,8,12,14,16-pentaenoyl-[acp] + 9 NADP(+) + 9 CoA + 7 H2O  (cytosol)

3974. MNXR119947_c
   (S)-S-adenosyl-L-methionine + dithiolgliotoxin <-> H(+) + S-adenosyl-L-homocysteine + mono(methylsulfanyl)gliotoxin  (cytosol)

3975. MNXR119948_c
   (S)-S-adenosyl-L-methionine + mono(methylsulfanyl)gliotoxin <-> H(+) + S-adenosyl-L-homocysteine + bis(methylsulfanyl)gliotoxin  (cytosol)

3976. MNXR120027_c
   (S)-S-adenosyl-L-methionine + (-)-thujaplicatin <-> H(+) + S-adenosyl-L-homocysteine + 5-O-methylthujaplicatin  (cytosol)

3977. MNXR120028_c
   (S)-S-adenosyl-L-methionine + 5-O-methylthujaplicatin <-> H(+) + S-adenosyl-L-homocysteine + O4,O5--dimethylthujaplicatin  (cytosol)

3978. MNXR120031_c
   (S)-S-adenosyl-L-methionine + (-)-matairesinol <-> H(+) + S-adenosyl-L-homocysteine + (-)-Arctigenin  (cytosol)

3979. MNXR120032_c
   (S)-S-adenosyl-L-methionine + (-)-matairesinol <-> H(+) + S-adenosyl-L-homocysteine + isoarctigenin  (cytosol)

3980. MNXR120079_c
   (S)-S-adenosyl-L-methionine + a [trehalose-phosphate-synthase]-L-cysteine <-> S-adenosyl-L-homocysteine + S-methyl-L-cysteine residue  (cytosol)

3981. MNXR120117_c
   (S)-S-adenosyl-L-methionine + (E)-coniferol <-> H(+) + S-adenosyl-L-homocysteine + coniferyl alcohol 9-methyl ester  (cytosol)

3982. MNXR120167_c
   (S)-S-adenosyl-L-methionine + 2-(2,4-dihydroxy-6-methylbenzoyl)benzene-1,3,5-triol <-> H(+) + S-adenosyl-L-homocysteine + griseophenone D  (cytosol)

3983. MNXR120168_c
   (S)-S-adenosyl-L-methionine + griseophenone D <-> H(+) + S-adenosyl-L-homocysteine + Griseophenone C  (cytosol)

3984. MNXR120171_c
   (S)-S-adenosyl-L-methionine + desmethyl-dehydro-griseofulvin <-> H(+) + S-adenosyl-L-homocysteine + Dehydrogriseofulvin  (cytosol)

3985. MNXR120178_c
   (S)-S-adenosyl-L-methionine + desmethyl-dehydro-dechlorogriseofulvin <-> H(+) + S-adenosyl-L-homocysteine + dechloro-dehydrogriseofulvin  (cytosol)

3986. MNXR120209_c
   (S)-S-adenosyl-L-methionine + 5-hydroxy-desmethylanthrotainin <-> H(+) + S-adenosyl-L-homocysteine + 5-hydroxyanthrotainin  (cytosol)

3987. MNXR120224_c
   (S)-S-adenosyl-L-methionine + beta-D-glucuronosyl-(1->4)-alpha-D-galacturonosyl-(1->4)-beta-D-glucuronosyl-(1->4)-alpha-D-glucosyl-(C55 omega-saturated dolichyl phosphate) <-> H(+) + S-adenosyl-L-homocysteine + methyl-O-4-beta-D-glucuronosyl-(1->4)-alpha-D-galacturonosyl-(1->4)-beta-D-glucuronosyl-(1->4)-alpha-D-glucosyl-(C55 omega-saturated dolichyl phosphate)  (cytosol)

3988. MNXR120257_c
   (S)-S-adenosyl-L-methionine + an R-2-hydroxy-3-methylpentanoyl-[acp] + L-valine + ATP <-> diphosphate + S-adenosyl-L-homocysteine + an R-2-hydroxy-3-methylpentanoyl-methylvalyl-[acp] + AMP  (cytosol)

3989. MNXR120259_c
   (S)-S-adenosyl-L-methionine + an R-2-hydroxy-3-methylpentanoate-methylvaline-phenylalanyl-[acp] + ATP + L-phenylalanine <-> diphosphate + S-adenosyl-L-homocysteine + an R-2-hydroxy-3-methylpentanoate-methylvaline-phenylalanine-methylphenylalanyl-[acp] + AMP  (cytosol)

3990. MNXR120262_c
   (S)-S-adenosyl-L-methionine + an R-2-hydroxy-3-methylpentanoate-methylvaline-phenylalanine-methylphenylalanine-proline-allo-isoleucyl-[acp] + L-valine + ATP <-> diphosphate + S-adenosyl-L-homocysteine + an R-Hmp-MeVal-Phe-MePhe-Pro-alle-MeVal-[acp] + AMP  (cytosol)

3991. MNXR120287_c
   (S)-S-adenosyl-L-methionine + 9-N-hydroxy-L-tryptophan <-> H(+) + S-adenosyl-L-homocysteine + 9-N-methoxy-tryptophan  (cytosol)

3992. MNXR120299_c
   2 (S)-S-adenosyl-L-methionine + 8 malonyl-CoA + 8 NADPH + a soluble [acyl-carrier protein] <-> 2 S-adenosyl-L-homocysteine + 8 CO2 + O(3)-[S-(3-{(1R,2S,6S,8R)-2,8-dimethyl-3-[(E)-prop-1-enyl]-4,5-didehydrodecalin-2-yl}-3-oxopropanoyl)pantetheine-4'-phosphoryl]-L-serine residue + 8 NADP(+) + 8 CoA + 6 H2O  (cytosol)

3993. MNXR120302_c
   4 (S)-S-adenosyl-L-methionine + acetyl-CoA + 6 malonyl-CoA + 5 NADPH + a soluble [acyl-carrier protein] <-> 4 S-adenosyl-L-homocysteine + 6 CO2 + a (5E,7E,9E,11E,13E)-3,7,11,13-tetramethylpentadeca-5,7,9,11,13-pentaene-2,4-dioyl-[acp] + 5 NADP(+) + 7 CoA + 5 H2O  (cytosol)

3994. MNXR120324_c
   (S)-S-adenosyl-L-methionine + 5-hydroxy-3-methyl-L-tyrosine <-> H(+) + S-adenosyl-L-homocysteine + 5-hydroxy-3-methyl-O-methyl-L-tyrosine  (cytosol)

3995. MNXR120340_c
   4 (S)-S-adenosyl-L-methionine + acetyl-CoA + 6 malonyl-CoA + 5 NADPH + a soluble [acyl-carrier protein] <-> 4 S-adenosyl-L-homocysteine + 6 CO2 + a (5E,7E,9E,11E,13Z)-5,9,11,13-tetramethylpentadeca-5,7,9,11,13-pentaene-2,4-dioyl-[acp] + 5 NADP(+) + 7 CoA + 5 H2O  (cytosol)

3996. MNXR120346_c
   (S)-S-adenosyl-L-methionine + carboxy-fusarin C <-> S-adenosyl-L-homocysteine + Fusarin C  (cytosol)

3997. MNXR120412_c
   3 H(+) + (S)-S-adenosyl-L-methionine + acetyl-CoA + 3 malonyl-CoA + NADPH <-> S-adenosyl-L-homocysteine + 3 CO2 + 3-methylorcinaldehyde + NADP(+) + 4 CoA + H2O  (cytosol)

3998. MNXR120443_c
   (S)-S-adenosyl-L-methionine + 6-O-demethylfusarubinaldehyde <-> H(+) + S-adenosyl-L-homocysteine + fusarubinaldehyde  (cytosol)

3999. MNXR120444_c
   (S)-S-adenosyl-L-methionine + fusarubinaldehyde <-> H(+) + S-adenosyl-L-homocysteine + 8-O-methylfusarubinaldehyde  (cytosol)

4000. MNXR120466_c
   (S)-S-adenosyl-L-methionine + cis-vaccenoyl group <-> S-adenosyl-L-homocysteine + a [glycerolipid]-(E)-11-methyl-12-octadec-12-enoate  (cytosol)

4001. MNXR120473_c
   (S)-S-adenosyl-L-methionine + 6-hydroxy-norbikaverin <-> S-adenosyl-L-homocysteine + norbikaverin  (cytosol)

4002. MNXR120474_c
   (S)-S-adenosyl-L-methionine + norbikaverin <-> S-adenosyl-L-homocysteine + bikaverin  (cytosol)

4003. MNXR120475_c
   (S)-S-adenosyl-L-methionine + Protein-L-arginine <-> S-adenosyl-L-homocysteine + N(omega)-methyl-L-arginine residue  (cytosol)

4004. MNXR120476_c
   (S)-S-adenosyl-L-methionine + Protein-L-arginine <-> S-adenosyl-L-homocysteine + N(5)-methyl-arginine residue  (cytosol)

4005. MNXR120477_c
   (S)-S-adenosyl-L-methionine + N(omega)-methyl-L-arginine residue <-> S-adenosyl-L-homocysteine + N(omega),N(omega)-dimethyl-L-arginine residue  (cytosol)

4006. MNXR120478_c
   (S)-S-adenosyl-L-methionine + N(omega)-methyl-L-arginine residue <-> S-adenosyl-L-homocysteine + N(omega),N'(omega)-dimethyl-L-argininyl residue  (cytosol)

4007. MNXR120504_c
   (S)-S-adenosyl-L-methionine + norrubrofusarin <-> H(+) + S-adenosyl-L-homocysteine + rubrofusarin  (cytosol)

4008. MNXR120536_c
   3 (S)-S-adenosyl-L-methionine + acetyl-CoA + 7 malonyl-CoA + 8 NAD(P)H + a soluble [acyl-carrier protein] <-> 3 S-adenosyl-L-homocysteine + 7 CO2 + 8 NAD(P)+ + a (5E,7S,9S,11,E,13E,15E)-7,9,15-trimethylheptadeca-5,11,13,15-tetraene-2,4-dionyl-[acp] + 8 CoA + 6 H2O  (cytosol)

4009. MNXR120552_c
   (S)-S-adenosyl-L-methionine + O-methyl-L-tyrosine + anthranilate + 2 ATP <-> 2 H(+) + 2 diphosphate + S-adenosyl-L-homocysteine + 4'-methoxycyclopeptine + 2 AMP  (cytosol)

4010. MNXR120629_c
   (S)-S-adenosyl-L-methionine + chondrochloren A <-> H(+) + S-adenosyl-L-homocysteine + chondrochloren B  (cytosol)

4011. MNXR120632_c
   (S)-S-adenosyl-L-methionine + 3-hydroxy-D-kynurenine <-> H(+) + S-adenosyl-L-homocysteine + 3-hydroxy-4-methyl-D-kynurenine  (cytosol)

4012. MNXR120637_c
   2 (S)-S-adenosyl-L-methionine + L-proline + a 3-hydroxy-4-methyl-anthranilyl-L-threonyl-D-valyl-[AcmD acyl-carrier protein] + L-valine + glycine + 3 ATP <-> 2 S-adenosyl-L-homocysteine + 3-hydroxy-4-methyl-anthranilate pentapeptide lactone + a holo-[AcmD acyl-carrier protein] + 3 ADP + 3 phosphate  (cytosol)

4013. MNXR120671_c
   2 (S)-S-adenosyl-L-methionine + Protein-L-arginine <-> 2 S-adenosyl-L-homocysteine + N(omega),N'(omega)-dimethyl-L-argininyl residue  (cytosol)

4014. MNXR120672_c
   2 (S)-S-adenosyl-L-methionine + Protein-L-arginine <-> 2 S-adenosyl-L-homocysteine + N(omega),N(omega)-dimethyl-L-arginine residue  (cytosol)